gapfilled_cpd00220_c0 (C-CoMP-STC/GEM-mit1002), a genome-scale metabolic model of an organism or community that the file does not name: subsystems with one or two reactions
The model file names no subsystems; reactions are grouped by the subsystem or pathway that their identifiers have in BiGG, VMH, KEGG or MetaCyc, so a group may be only a fragment of its pathway.

1. Isochorismate pyruvate-hydrolase, EC 3.3.2.1
   H2O + Isochorismate → Pyruvate + 2,3-Dihydroxy-2,3-dihydrobenzoate  (cytosol)
   Genes: 2469 or 2468
Subsystem: Biosynthesis of siderophore group nonribosomal peptides

1. sn-glycerol 3-phosphate:ubiquinone-8 oxidoreductase, EC 1.1.5.3, 1.1.99.5
   Glycerol-3-phosphate + Ubiquinone-8 → Glycerone-phosphate + Ubiquinol-8  (cytosol)
   Genes: 193
2. anaerobic glycerol-3-phosphate dehydrogenase, EC 1.1.5.3, 1.1.99.5
   Glycerol-3-phosphate + 2-Demethylmenaquinone 8 → Glycerone-phosphate + 2-Demethylmenaquinol 8  (cytosol)
   Genes: 193
Subsystem: glycerol-3-phosphate to cytochrome bo oxidase electron transfer

1. D-arabinose-5-phosphate aldose-ketose-isomerase, EC 5.3.1.13
   D-Arabinose5-phosphate ⇌ D-Ribulose5-phosphate  (cytosol)
   Genes: 812
Subsystem: superpathway of (Kdo)2-lipid A biosynthesis

1. diphosphate phosphohydrolase, EC 3.6.1.1
   H2O + PPi → 2 Phosphate + H+  (cytosol)
   Genes: 163
Subsystem: (aminomethyl)phosphonate degradation

1. ATP:acetate phosphotransferase, EC 2.7.2.1, 2.7.2.15
   ATP + Acetate ⇌ ADP + Acetylphosphate  (cytosol)
   Genes: 1420
2. acetyl-CoA:phosphate acetyltransferase, EC 2.3.1.8
   Phosphate + Acetyl-CoA ⇌ CoA + Acetylphosphate  (cytosol)
   Genes: 1421
Subsystem: Taurine and hypotaurine metabolism

1. 2-deoxy-D-gluconate 3-dehydrogenase, EC 1.1.1.125
   NAD + 2-Deoxy-D-gluconate ⇌ NADH + H+ + 3-Dehydro-2-deoxy-D-gluconate  (cytosol)
   Genes: 3196 or 2340
Subsystem: 2-deoxy-D-glucose 6-phosphate degradation

1. lauroyl-CoA hydrolase, EC 3.1.2.2
   H2O + Lauroyl-CoA → CoA + H+ + ddca  (cytosol)
   Genes: 1938
Subsystem: sporopollenin precursors biosynthesis

1. (5-Glutamyl)-peptide:amino-acid 5-glutamyltransferase, EC 2.3.2.2
   L-Glutamate + L-3-Cyanoalanine ⇌ H2O + gamma-Glutamyl-beta-cyanoalanine  (cytosol)
   Genes: 521 or 1529 or 2173 or 402
Subsystem: Cyanoamino acid metabolism

1. L-Aspartate-4-semialdehyde hydro-lyase (adding pyruvate and cyclizing), EC 4.2.1.52
   Pyruvate + L-Aspartate4-semialdehyde → 2 H2O + H+ + Dihydrodipicolinate  (cytosol)
   Genes: 2122
Subsystem: L-lysine biosynthesis I

1. glycerol transport in/out via diffusion reversible
   Glycerol [cytosol] ⇌ Glycerol [extracellular]
   Genes: 3158
Subsystem: glycerol degradation I

1. acyl-CoA:sn-glycerol-3-phosphate 1-O-acyltransferase, EC 2.3.1.15
   Glycerol-3-phosphate + strcoa → CoA + 1-octadecanoyl-sn-glycerol 3-phosphate  (cytosol)
   Genes: 3918
Subsystem: superpathway of phospholipid biosynthesis I (bacteria)

1. Acylamide aminohydrolase, EC 3.5.1.4
   H2O + Benzamide → NH3 + Benzoate  (cytosol)
   Genes: 3639
2. 4-Nitrophenyl phosphate phosphohydrolase, EC 3.1.3.1, 3.1.3.2, 3.1.3.41
   H2O + 4-Nitrophenyl phosphate → Phosphate + PNP  (cytosol)
   Genes: 2338 or 2948 or 2731
Subsystem: Aminobenzoate degradation

1. D-glucose transport in via proton symport
   D-Glucose [extracellular] + H+ [extracellular] ⇌ D-Glucose [cytosol] + H+ [cytosol]
   Genes: 3049
Subsystem: 1,3-propanediol biosynthesis (engineered)

1. propanoyl-CoA:NADP+ 2-oxidoreductase, EC 1.3.1.-, 1.3.1.84
   NADPH + Acrylyl-CoA ⇌ NADP + Propionyl-CoA  (cytosol)
   Genes: 2424
2. Succinate:(acceptor) oxidoreductase, EC 1.3.99.1
   Fumarate + FADH2 → FAD + Succinate + H+  (cytosol)
   Genes: 1866 or 1865
Subsystem: Carbon fixation pathways in prokaryotes

1. Superoxide:superoxide oxidoreductase, EC 1.15.1.1
   O2 + H2O2 → 2 H+ + 2 O2-  (cytosol)
   Genes: 2966 or 1199
Subsystem: superoxide radicals degradation

1. Geranoyl-CoA:carbon-dioxide ligase (ADP-forming), EC 6.4.1.5
   ATP + H2CO3 + Geranoyl-CoA → ADP + Phosphate + H+ + Isohexenyl-glutaconyl-CoA  (cytosol)
   Genes: 753
2. 3-hydroxy-3-(4-methylpent-3-en-1-yl)glutaryl-CoA acetate-lyase (7-methyl-3-oxooct-6-enoyl-CoA-forming), EC 4.1.3.26, 4.1.3.4
   3-Hydroxy-3-(4-methylpent-3-en-1-yl)glutaryl-CoA ⇌ Acetate + 7-Methyl-3-oxo-6-octenoyl-CoA  (cytosol)
   Genes: 1601
Subsystem: Geraniol degradation

1. L-Proline:tRNA(Pro) ligase (AMP-forming), EC 6.1.1.15
   ATP + L-Proline + tRNA(Pro) → PPi + AMP + 2 H+ + L-Prolyl-tRNA(Pro)  (cytosol)
   Genes: 2674
Subsystem: Aminoacyl-tRNA biosynthesis

1. Farnesyl diphosphate:Isopentenyl diphosphate farnesyl cistransferase, EC 2.5.1.-
   Isopentenyldiphosphate + Farnesyldiphosphate → PPi + H+ + trans,trans,cis-Geranylgeranyl diphosphate  (cytosol)
   Genes: 982
Subsystem: rubber biosynthesis

1. Phosphoenolpyruvate:glycerone phosphotransferase, EC 2.7.1.121
   Phosphoenolpyruvate + Glycerone ⇌ Pyruvate + Glycerone-phosphate  (cytosol)
   Genes: 803
Subsystem: glycerol degradation V

1. UDP-N-acetylmuramate:L-alanine ligase (ADP-forming), EC 6.3.2.8
   ATP + L-Alanine + UDP-MurNAc → ADP + Phosphate + H+ + UDP-N-acetylmuramoyl-L-alanine  (cytosol)
   Genes: 2921
2. UDP-N-acetylmuramoyl-L-alanine:D-glutamate ligase(ADP-forming), EC 6.3.2.9
   ATP + D-Glutamate + UDP-N-acetylmuramoyl-L-alanine → ADP + Phosphate + H+ + UDP-N-acetylmuramoyl-L-alanyl-D-glutamate  (cytosol)
   Genes: 2924
Subsystem: D-Glutamine and D-glutamate metabolism

1. S-(hydroxymethyl)glutathione:NADP+ oxidoreductase, EC 1.1.1.284
   NADP + S-(Hydroxymethyl)glutathione ⇌ NADPH + H+ + S-Formylglutathione  (cytosol)
   Genes: 2985
Subsystem: formaldehyde oxidation II (glutathione-dependent)

1. rxn11040, EC 1.1.1.343, 1.1.1.44
   NAD + 6-Phospho-D-gluconate → NADH + CO2 + D-Ribulose5-phosphate  (cytosol)
   Genes: 2314
Subsystem: heterolactic fermentation

1. F(1)-ATPase, EC 3.6.3.14, 7.1.2.2
   ADP [cytosol] + Phosphate [cytosol] + 4 H+ [extracellular] ⇌ H2O [cytosol] + ATP [cytosol] + 3 H+ [cytosol]
   Genes: 3996 or 3997 or 3998 or (3995 and 3992 and 3999 and 3993 and 3991 and 3994)
Subsystem: ATP biosynthesis

1. S-adenosyl-L-methionine:uroporphyrinogen-III C-methyltransferase, EC 2.1.1.107
   S-Adenosyl-L-methionine + UroporphyrinogenIII ⇌ S-Adenosyl-homocysteine + H+ + Precorrin 1  (cytosol)
   Genes: 645 or 682
2. S-adenosyl-L-methionine:precorrin-1 C-methyltransferase, EC 2.1.1.107
   S-Adenosyl-L-methionine + Precorrin 1 ⇌ S-Adenosyl-homocysteine + Precorrin 2  (cytosol)
   Genes: 645 or 682
Subsystem: adenosylcobalamin biosynthesis II (aerobic)

1. D-lactate dehydrogenase, EC 1.1.-.-, 1.1.2.4, 1.1.5.-
   D-Lactate + Ubiquinone-8 → Pyruvate + Ubiquinol-8  (cytosol)
   Genes: 3222 or 1895 or 2582
Subsystem: superpathway of methylglyoxal degradation

1. dihydronicotinamide adenine dinucleotide-coenzyme Q reductase, EC 1.6.5.2, 1.6.5.3, 1.6.5.9
   NADH + H+ + Ubiquinone-8 → NAD + Ubiquinol-8  (cytosol)
   Genes: 1625 or 3770 or 2250 or 3764
2. fumarate reductase complex (i.e. FRD, involved in anaerobic respiration, repressed in aerobic respiration), EC 1.3.5.1, 1.3.99.1
   Succinate + Ubiquinone-8 ⇌ Fumarate + Ubiquinol-8  (cytosol)
   Genes: (1866 and 1865) or 1868 or 1867
Subsystem: aerobic respiration I (cytochrome c)

1. Stearoyl-CoA hydrolase, EC 3.1.2.2
   H2O + strcoa → CoA + H+ + ocdca  (cytosol)
   Genes: 1938
Subsystem: Biosynthesis of unsaturated fatty acids

1. geranylgeranyl-diphosphate:isopentenyl-diphosphate transtransferase, EC 2.5.1.81
   Isopentenyldiphosphate + Geranylgeranyl diphosphate → PPi + H+ + pendp  (cytosol)
   Genes: 559
Subsystem: ophiobolin F biosynthesis

1. UDP-N-acetyl-D-glucosamine:undecaprenyl-phosphate N-acetyl-D-glucosamine phosphotransferase, EC 2.7.8.33
   UDP-N-acetylglucosamine + Undecaprenylphosphate ⇌ UMP + Undecaprenyl diphospho N-acetyl-glucosamine  (cytosol)
   Genes: 953
Subsystem: enterobacterial common antigen biosynthesis

1. Hg:NADP+ oxidoreductase, EC 1.16.1.1
   NADP + Hg ⇌ NADPH + H+ + Hg2+  (cytosol)
   Genes: 1976
Subsystem: phenylmercury acetate degradation

1. acyl-coenzyme A ligase, EC 6.2.1.3
   ATP + CoA + ocdca → PPi + AMP + H+ + strcoa  (cytosol)
   Genes: 2502 or 3251 or 2279 or 2454 or 744 or 2455 or 781
2. acyl-coenzyme A ligase, EC 6.2.1.3
   ATP + CoA + Myristic acid → PPi + AMP + H+ + Myristoyl-CoA  (cytosol)
   Genes: 2502 or 3251 or 2279 or 2454 or 744 or 2455 or 781
Subsystem: long-chain fatty acid activation

1. isobutyryl-CoA dehydrogenase, EC 1.3.8.-
   FADH2 + Methacrylyl-CoA → FAD + H+ + Isobutyryl-CoA  (cytosol)
   Genes: 1899
Subsystem: L-valine degradation I

1. AMID5, EC 3.5.1.4
   H2O + Acrylamide → NH3 + Acrylate  (cytosol)
   Genes: 3639
Subsystem: Styrene degradation

1. (S)-dihydroorotate:quinone oxidoreductase, EC 1.3.3.1, 1.3.5.2
   S-Dihydroorotate + Ubiquinone-8 → Orotate + Ubiquinol-8  (cytosol)
   Genes: 1954
Subsystem: superpathway of histidine, purine, and pyrimidine biosynthesis

1. acyl-[acyl-carrier-protein] synthetase  (n-C10:0), EC 6.2.1.20
   ATP + Decanoate + ACP → PPi + AMP + H+ + Decanoyl-ACP  (cytosol)
   Genes: 1665
Subsystem: 9-decynoate biosynthesis

1. ATP:Sedoheptulose 7-phosphate 1-phosphotransferase, EC 2.7.1.11
   ATP + Sedoheptulose7-phosphate → ADP + H+ + Sedoheptulose 1,7-bisphosphate  (cytosol)
   Genes: 1912
Subsystem: sedoheptulose bisphosphate bypass

1. D-glucose-6-phosphate:NADP+ 1-oxidoreductase, EC 1.1.1.363, 1.1.1.49
   NADP + D-glucose-6-phosphate ⇌ NADPH + H+ + 6-phospho-D-glucono-1-5-lactone  (cytosol)
   Genes: 2324
Subsystem: pentose phosphate pathway (oxidative branch) I

1. Propanoate:CoA ligase (AMP-forming), EC 6.2.1.1, 6.2.1.17
   ATP + CoA + Propionate → PPi + AMP + H+ + Propionyl-CoA  (cytosol)
   Genes: 1410
Subsystem: beta-alanine biosynthesis II

1. RXN0-5306, EC 5.1.3.-, 5.1.3.32
   alpha-L-Rhamnose ⇌ beta-L-Rhamnose  (cytosol)
   Genes: 3202
Subsystem: superpathway of fucose and rhamnose degradation

1. thiamin phosphate synthase, EC 2.5.1.3
   2 H+ + 4-Amino-2-methyl-5-diphosphomethylpyrimidine + (2R,5Z)-4-methyl-5-[2-(phosphonatooxy)ethylidene]-2,5-dihydro-1,3-thiazole-2-carboxylate → CO2 + PPi + Thiamine phosphate  (cytosol)
   Genes: 91
Subsystem: thiamine diphosphate biosynthesis I (E. coli)

1. ATP:[ThiS] adenylyltransferase, EC 2.7.7.73, 2.7.7.M15
   PPi + Adenylated-ThiS-Proteins → ATP + C-terminal Gly-Gly residue  (cytosol)
   Genes: 90
2. thiazole synthase, EC 2.8.1.10
   2 H2O + H+ + (2R,5Z)-4-methyl-5-[2-(phosphonatooxy)ethylidene]-2,5-dihydro-1,3-thiazole-2-carboxylate + C-terminal Gly-Gly residue → 1-deoxy-D-xylulose5-phosphate + Iminoglycine + C-terminal Gly-NH-CH(2)-C(O)SH residue  (cytosol)
   Genes: 88
Subsystem: thiazole biosynthesis II (aerobic bacteria)

1. rxn41683_c0
   H+ + Molybdopterin + Mo-molybdopterin ⇌ H2O + bis(molybdenum cofactor)  (cytosol)
   Genes: 1642
2. rxn44539_c0, EC 2.7.7.77
   2 GTP + bis(molybdenum cofactor) ⇌ 2 PPi + bis(guanylyl molybdopterin) cofactor  (cytosol)
   Genes: 1642
Subsystem: bis(guanylyl molybdenum cofactor) biosynthesis

1. molybdenum cofactor cytidylyltransferase, EC 2.7.7.76
   CTP + Mo-molybdopterin ⇌ PPi + MCD  (cytosol)
   Genes: 2149
Subsystem: cytidylyl molybdenum cofactor biosynthesis

1. rxn46694_c0, EC 2.5.1.129
   FMNH2 + DMAP ⇌ Phosphate + 3,3,4,5-tetramethyl-7-[(2S,3S,4R)-2,3,4-trihydroxy-5-(phosphonatooxy)pentyl]-2,3-dihydro-1H,7H-naphtho[1,8-fg]pteridine-9,11(8H,10H)-dione  (cytosol)
   Genes: 160
Subsystem: prenylated FMNH2 biosynthesis

1. L-lysine:8-amino-7-oxononanoate aminotransferase, EC 2.6.1.105
   L-Lysine + 8-Amino-7-oxononanoate ⇌ 7-8-Diaminononanoate + Allysine  (cytosol)
   Genes: 1334
Subsystem: biotin biosynthesis II

1. rxn42709_c0, EC 4.1.99.19
   NADPH + S-Adenosyl-L-methionine + L-Tyrosine ⇌ NADP + L-Methionine + p-Cresol + 5'-Deoxyadenosine + Iminoglycine  (cytosol)
   Genes: 87
Subsystem: thiazole biosynthesis I (facultative anaerobic bacteria)

1. MobA, EC 2.7.7.77
   GTP + Mo-molybdopterin ⇌ PPi + MGD  (cytosol)
   Genes: 1642
Subsystem: guanylyl molybdenum cofactor biosynthesis

1. pyruvate:NAD+ 2-oxidoreductase (CoA-acetylating), EC 1.2.1.-, 1.2.1.M10, 1.2.4.1
   NAD + CoA + Pyruvate → NADH + CO2 + Acetyl-CoA  (cytosol)
   Genes: 2898 or 2899 or 2900
Subsystem: pyruvate fermentation to acetate and lactate I

1. rxn43581_c0, EC 1.17.7.3
   H2O + 1-Hydroxy-2-methyl-2-butenyl 4-diphosphate + Oxidized-flavodoxins ⇌ 2 H+ + 2-C-methyl-D-erythritol2-4-cyclodiphosphate + Reduced-flavodoxins  (cytosol)
   Genes: 2690
Subsystem: methylerythritol phosphate pathway I

1. octanoyl:GcvH transferase, EC 2.3.1.181
   Octanoyl-ACP + Gcv-H ⇌ H+ + ACP + N(6)-octanoyl-L-lysine residue  (cytosol)
   Genes: 1769
Subsystem: lipoate biosynthesis and incorporation III (Bacillus)

1. maltodextrin phosphorylase, EC 2.4.1.1
   Phosphate + Maltotetraose → Glucose-1-phosphate + Amylotriose  (cytosol)
   Genes: 1473
Subsystem: glycogen degradation I

1. RXN-8243
   H2O2 + 2-Oxo-6-aminocaproate → H2O + CO2 + 5-Aminopentanoate  (cytosol)
Subsystem: L-lysine degradation VII

1. L-Lysine:NAD+ 6-oxidoreductase (deaminating), EC 1.4.1.18
   H2O + NAD + L-Lysine ⇌ NADH + NH3 + H+ + Allysine  (cytosol)
Subsystem: Tropane, piperidine and pyridine alkaloid biosynthesis

1. N-formimidoyl-L-glutamate iminohydrolase, EC 3.5.3.13
   H2O + N-Formimino-L-glutamate ⇌ NH3 + N-formyl-L-glutamate  (cytosol)
2. beta-citryl-L-glutamate hydrolase, EC 3.5.1.68
   H2O + N-formyl-L-glutamate ⇌ L-Glutamate + Formate  (cytosol)
Subsystem: L-histidine degradation II

1. Benzaldehyde:NAD+ oxidoreductase, EC 1.2.1.28, 1.2.1.29
   H2O + NAD + Benzaldehyde ⇌ NADH + 2 H+ + Benzoate  (cytosol)
Subsystem: Toluene degradation

1. thymidine-orthophosphate deoxyribosyltransferase, EC 2.4.2.4
   Phosphate + Thymidine ⇌ Thymine + deoxyribose 1-phosphate  (cytosol)
Subsystem: pyrimidine deoxyribonucleosides degradation

1. 5-oxo-2,5-dihydrofuran-2-acetate delta3-delat2-isomerase, EC 5.3.3.4
   Muconolactone ⇌ 3-oxoadipate-enol-lactone  (cytosol)
2. 2,5-Dihydro-5-oxofuran-2-acetate lyase (decyclizing), EC 5.5.1.1
   Muconolactone ⇌ H+ + cis,cis-Muconate  (cytosol)
Subsystem: catechol degradation to beta-ketoadipate

1. gamma glutamyl putrescine oxidase
   H2O + O2 + gamma-glutamyl-putrescine ⇌ NH3 + H2O2 + gamma-glutamyl-gamma-butyraldehyde  (cytosol)
Subsystem: superpathway of L-arginine, putrescine, and 4-aminobutanoate degradation

1. 2-Dehydro-3-deoxy-D-gluconate:NADP+ 6-oxidoreductase, EC 1.1.1.126
   NADP + 2-keto-3-deoxygluconate ⇌ NADPH + H+ + (4S,5S)-4,5-Dihydroxy-2,6-dioxohexanoate  (cytosol)
Subsystem: alginate degradation

1. Propanoyl-CoA: succinate CoA-transferase, EC 2.8.3.-
   Succinate + Propionyl-CoA ⇌ Succinyl-CoA + Propionate  (cytosol)
Subsystem: pyruvate fermentation to propanoate I

1. xylono-1,4-lactonase, EC 3.1.1.68
   H2O + D-Xylono-1,4-lactone ⇌ H+ + (2R,3S,4R)-2,3,4,5-tetrahydroxypentanoate  (cytosol)
Subsystem: superpathway of pentose and pentitol degradation

1. phosphate:oxaloacetate carboxy-lyase (phosphorylating), EC 4.1.1.31
   Phosphate + Oxaloacetate → Phosphoenolpyruvate + H2CO3  (cytosol)
Subsystem: mixed acid fermentation